1950268.0 (lanl/friendlyNets), a genome-scale metabolic model of Caryophanales bacterium UBA3789: subsystems with one or two reactions
The model file names no subsystems; reactions are grouped by the subsystem or pathway that their identifiers have in BiGG, VMH, KEGG or MetaCyc, so a group may be only a fragment of its pathway.

Methane metabolism
- D-fructose-6-phosphate + ATP -> D-fructose-1,6-bisphosphate + ADP + H+ in the cytosol. ATP:D-fructose-6-phosphate 1-phosphotransferase (EC 2.7.1.11), encoded by MCI7213554.1 or MCI7212983.1.
- D-fructose-1,6-bisphosphate <-> Glycerone-phosphate + Glyceraldehyde3-phosphate in the cytosol. D-fructose-1,6-bisphosphate D-glyceraldehyde-3-phosphate-lyase (glycerone-phosphate-forming) (EC 4.1.2.13), encoded by MCI7213095.1.

(aminomethyl)phosphonate degradation
- H2O + PPi -> 2 Phosphate + H+ in the cytosol. diphosphate phosphohydrolase (EC 3.6.1.1), encoded by MCI7212988.1.

D-arabinose degradation II
- D-Arabinose <-> D-Ribulose in the cytosol. D-arabinose aldose-ketose-isomerase (EC 5.3.1.3), encoded by MCI7212851.1.

Taurine and hypotaurine metabolism
- Acetate + ATP <-> Acetylphosphate + ADP in the cytosol. ATP:acetate phosphotransferase (EC 2.7.2.1, 2.7.2.15), encoded by MCI7213885.1.

Histidine metabolism
- L-histidinol-phosphate + H2O -> L-Histidinol + Phosphate in the cytosol. L-Histidinol-phosphate phosphohydrolase (EC 3.1.3.15), encoded by MCI7213314.1.
- Imidazole acetaldehyde + H2O + NAD -> 4-Imidazoleacetate + NADH + 2 H+ in the cytosol. Imidazole acetaldehyde:NAD+ oxidoreductase (EC 1.2.1.3), encoded by MCI7212986.1 or MCI7212652.1.

Phenylalanine metabolism
- CoA + Acetaldehyde + NAD <-> Acetyl-CoA + NADH + H+ in the cytosol. acetaldehyde:NAD+ oxidoreductase (CoA-acetylating) (EC 1.2.1.10), encoded by MCI7213435.1 or MCI7213435.1.

Glycerophospholipid metabolism
- Glycerophosphocholine + H2O -> Choline + H+ + Glycerol-3-phosphate in the cytosol. sn-Glycero-3-phosphocholine glycerophosphohydrolase (EC 3.1.4.2, 3.1.4.46), encoded by MCI7212847.1 or MCI7213674.1.
- H2O + Glycerophosphoethanolamine -> Aminoethanol + H+ + Glycerol-3-phosphate in the cytosol. sn-Glycero-3-phosphoethanolamine glycerophosphohydrolase (EC 3.1.4.2, 3.1.4.46), encoded by MCI7212847.1 or MCI7213674.1.

Riboflavin metabolism
- Riboflavin + ATP -> FMN + ADP + H+ in the cytosol. ATP:riboflavin 5'-phosphotransferase (EC 2.7.1.26), encoded by MCI7213042.1.
- ATP + FMN -> FAD + PPi in the cytosol. ATP:FMN adenylyltransferase (EC 2.7.7.2), encoded by MCI7213042.1.

Carbon fixation in photosynthetic organisms
- Sedoheptulose 1,7-bisphosphate <-> D-Erythrose4-phosphate + Glycerone-phosphate in the cytosol. Sedoheptulose 1,7-bisphosphate D-glyceraldehyde-3-phosphate-lyase (EC 4.1.2.-, 4.1.2.13), encoded by MCI7213095.1.
- D-fructose-6-phosphate + Glyceraldehyde3-phosphate <-> D-Xylulose5-phosphate + D-Erythrose4-phosphate in the cytosol. D-Fructose 6-phosphate:D-glyceraldehyde-3-phosphate glycolaldehyde transferase (EC 2.2.1.1), encoded by MCI7213821.1.

rubber biosynthesis
- Isopentenyldiphosphate + Farnesyldiphosphate -> trans,trans,cis-Geranylgeranyl diphosphate + PPi + H+ in the cytosol. Farnesyl diphosphate:Isopentenyl diphosphate farnesyl cistransferase (EC 2.5.1.-), encoded by MCI7213616.1.

Glutathione metabolism
- H2O + Cys-Gly <-> Glycine + L-Cysteine in the cytosol. L-cysteinylglycine dipeptidase (EC 3.4.11.1, 3.4.11.2, 3.4.11.23), encoded by MCI7213382.1 or MCI7213848.1.

ATP biosynthesis
- ADP [cytosol] + Phosphate [cytosol] + 4 H+ [extracellular space] <-> H2O [cytosol] + ATP [cytosol] + 3 H+ [cytosol]. F(1)-ATPase (EC 3.6.3.14, 7.1.2.2), encoded by MCI7213204.1.

Glyoxylate and dicarboxylate metabolism
- 4-Hydroxy-2-oxoglutarate <-> Pyruvate + Glyoxalate in the cytosol. 4-hydroxy-2-oxoglutarate glyoxylate-lyase (pyruvate-forming) (EC 4.1.3.16, 4.1.3.42), encoded by MCI7213428.1 and MCI7213428.1.
- 2-Phosphoglycolate + H2O -> Glycolate + Phosphate in the cytosol. 2-Phosphoglycolate phosphohydrolase (EC 3.1.3.18), encoded by MCI7213724.1.

beta-Alanine metabolism
- beta-Alanine + NADH + 2 H+ <-> 3-Aminopropanal + H2O + NAD in the cytosol. 3-aminopropanal:NAD+ oxidoreductase (EC 1.2.1.-, 1.2.1.19, 1.2.1.3), encoded by MCI7212986.1 or MCI7212652.1.

sedoheptulose bisphosphate bypass
- ATP + Sedoheptulose7-phosphate -> ADP + H+ + Sedoheptulose 1,7-bisphosphate in the cytosol. ATP:Sedoheptulose 7-phosphate 1-phosphotransferase (EC 2.7.1.11), encoded by MCI7213554.1 or MCI7212983.1.

methylerythritol phosphate pathway I
- Oxidized-flavodoxins + H2O + 1-Hydroxy-2-methyl-2-butenyl 4-diphosphate <-> Reduced-flavodoxins + 2 H+ + 2-C-methyl-D-erythritol2-4-cyclodiphosphate in the cytosol. rxn43581_c0 (EC 1.17.7.3), encoded by MCI7213642.1.

UDP-N-acetyl-beta-L-fucosamine biosynthesis
- UDP-2-acetamido-2,6-dideoxy-beta-L-talose <-> UDP-2-acetamido-2,6-dideoxy-L-galactose(2-) in the cytosol. UDP-2-acetamido-2,6-dideoxy-beta-L-talose 2-epimerase (EC 5.1.3.28), encoded by MCI7212601.1.

superpathway of fucose and rhamnose degradation
- 6-deoxy-alpha-L-galactopyranose <-> 6-deoxy-beta-L-galactopyranose in the cytosol. RXN0-5298 (EC 5.1.3.-, 5.1.3.29), encoded by MCI7213365.1.

glycogen degradation I
- Phosphate + Maltotetraose -> Glucose-1-phosphate + Amylotriose in the cytosol. maltodextrin phosphorylase (EC 2.4.1.1), encoded by MCI7213887.1.

Nitrogen metabolism
- Carbamate + 2 H+ -> CO2 + NH3 in the cytosol. carbamate hydro-lyase (EC 3.5.1.110, 4.2.1.104), no gene assigned.
- 2 H2O + NH3 + 6 Oxidizedferredoxin -> 8 H+ + Nitrite + 6 Reducedferredoxin in the cytosol. Ammonia:ferredoxin oxidoreductase (EC 1.7.7.1), no gene assigned.

Lysine degradation
- 2-Oxo-6-aminocaproate -> delta1-Piperideine-2-carboxylate + H2O + H+ in the cytosol. 6-Amino-2-oxohexanoate cyclation, no gene assigned.

Valine, leucine and isoleucine biosynthesis
- 2-isopropyl-3-oxosuccinate + H+ -> 4MOP + CO2 in the cytosol. 2-Oxo-4-methyl-3-carboxypentanoate decarboxylation, no gene assigned.

Tryptophan metabolism
- 2-Amino-3-carboxymuconate semialdehyde -> Quinolinate + H2O in the cytosol. rxn02989, no gene assigned.

L-lysine degradation VII
- H2O2 + 2-Oxo-6-aminocaproate -> 5-Aminopentanoate + H2O + CO2 in the cytosol. RXN-8243, no gene assigned.

superpathway of (Kdo)2-lipid A biosynthesis
- D-Ribulose5-phosphate -> D-Arabinose5-phosphate in the cytosol. D-arabinose-5-phosphate aldose-ketose-isomerase (EC 5.3.1.13), no gene assigned.

Lipid A-core biosynthesis (E. coli K-12)
- kdo2-lipid a + ADP-L-glycero-D-manno-heptose + 3 H+ -> heptosyl-kdo2-lipidA + ADP in the cytosol. heptosyltransferase I (LPS core synthesis) (EC 2.4.-.-), no gene assigned.
- ADP-L-glycero-D-manno-heptose + heptosyl-kdo2-lipidA -> ADP + heptosyl-heptosyl-kdo2-lipidA in the cytosol. heptosyltransferase II (LPS core synthesis) (EC 2.-.-.-), no gene assigned.

Sulfur metabolism
- O2 + Sulfite + H2O -> H2O2 + Sulfate + H+ in the cytosol. Sulfite:oxygen oxidoreductase (EC 1.8.3.1), no gene assigned.

Citrate cycle (TCA cycle)
- ATP + CoA + Succinate -> Succinyl-CoA + ADP + Phosphate in the cytosol. Succinate:CoA ligase (ADP-forming) (EC 6.2.1.5), no gene assigned.

trehalose biosynthesis I
- UDP + Trehalose 6-phosphate -> UDP-glucose + D-glucose-6-phosphate in the cytosol. UDPglucose:D-glucose-6-phosphate 1-alpha-D-glucosyltransferase (EC 2.4.1.15), no gene assigned.

pyridoxal 5'-phosphate biosynthesis II
- L-Glutamine + ribose-5-phosphate + Glyceraldehyde3-phosphate -> 3 H2O + Phosphate + Pyridoxal phosphate + L-Glutamate + H+ in the cytosol. pyridoxal 5'-phosphate synthase (glutamine hydrolyzing) (EC 4.3.3.6), no gene assigned.

UDP-N-acetylmuramoyl-pentapeptide biosynthesis III (meso-diaminopimelate containing)
- ATP + L-Glutamate + UDP-N-acetylmuramoyl-L-alanine -> UDP-N-acetyl-alpha-D-muramoyl-L-alanyl-L-glutamate + ADP + Phosphate + H+ in the cytosol. rxn47267_c0 (EC 6.3.2.aa), no gene assigned.
- H2O + ATP + UDP-N-acetyl-alpha-D-muramoyl-L-alanyl-L-glutamate -> PPi + AMP + 2 H+ + UDP-N-acetylmuramoyl-L-alanyl-D-glutamate in the cytosol. rxn41387_c0 (EC 5.1.1.e), no gene assigned.

superpathway of bacteriochlorophyll a biosynthesis
- NADPH + 13(1)-Hydroxy-Mg-protoporphyrin IX 13-monomethyl ester -> NADP + 4 H+ + 13(1)-Oxo-Mg-protoporphyrin IX 13-monomethyl ester in the cytosol. RXN-8798 (EC 1.14.13.-), no gene assigned.

L-methionine biosynthesis I
- Dehydroalanine -> 2-iminiopropanoate in the cytosol. rxn41492_c0, no gene assigned.
- H2O + 2-iminiopropanoate -> NH3 + Pyruvate in the cytosol. rxn44493_c0, no gene assigned.

L-cysteine degradation II
- L-Cysteine -> H+ + H2S + Dehydroalanine in the cytosol. rxn47875_c0, no gene assigned.